# Biosynthesis of secondary metabolites - Lactobacillus acetotolerans
KEGG pathway lae01110
Organism: Lactobacillus acetotolerans (Prokaryotes > Bacteria > Bacilli > Lactobacillus)
Genes are placed on KEGG's reference pathway by orthology. The organism may not use every step.
Class: Pathway map

dTDP-L-Rha biosynthesis, Glc-1P => dTDP-L-Rha (module M00793, complete in this genome):
Step 1: D-Glucose 1-phosphate <=> dTDP-glucose. dTTP + D-Glucose 1-phosphate <=> Diphosphate + dTDP-glucose (R02328, EC 2.7.7.24). Catalysed by glucose-1-phosphate thymidylyltransferase: LBAT_0041.
Step 2: dTDP-glucose <=> dTDP-4-oxo-6-deoxy-D-glucose. dTDP-glucose <=> dTDP-4-oxo-6-deoxy-D-glucose + H2O (R06513, EC 4.2.1.46). Catalysed by dTDP-glucose 4,6-dehydratase: LBAT_0040.
Step 3: dTDP-4-oxo-6-deoxy-D-glucose <=> dTDP-4-dehydro-beta-L-rhamnose (R06514, EC 5.1.3.13). Catalysed by dTDP-4-dehydrorhamnose 3,5-epimerase: LBAT_0042.
Step 4: dTDP-4-dehydro-beta-L-rhamnose <=> dTDP-L-rhamnose. dTDP-L-rhamnose + NADP+ <=> dTDP-4-dehydro-beta-L-rhamnose + NADPH + H+ (R02777, EC 1.1.1.133). Catalysed by dTDP-4-dehydrorhamnose reductase: LBAT_0043.

C10-C20 isoprenoid biosynthesis, bacteria (module M00364, complete in this genome):
Step 1: Dimethylallyl diphosphate + Isopentenyl diphosphate <=> Geranyl diphosphate. Dimethylallyl diphosphate + Isopentenyl diphosphate <=> Diphosphate + Geranyl diphosphate (R01658, EC 2.5.1.1). Catalysed by geranylgeranyl diphosphate synthase, type II: LBAT_0638.
Step 2: Geranyl diphosphate + Isopentenyl diphosphate <=> trans,trans-Farnesyl diphosphate. Geranyl diphosphate + Isopentenyl diphosphate <=> Diphosphate + trans,trans-Farnesyl diphosphate (R02003, EC 2.5.1.10). Catalysed by geranylgeranyl diphosphate synthase, type II: LBAT_0638.
Step 3: trans,trans-Farnesyl diphosphate + Isopentenyl diphosphate <=> Geranylgeranyl diphosphate. trans,trans-Farnesyl diphosphate + Isopentenyl diphosphate <=> Diphosphate + Geranylgeranyl diphosphate (R02061, EC 2.5.1.29). Catalysed by geranylgeranyl diphosphate synthase, type II: LBAT_0638.

C5 isoprenoid biosynthesis, mevalonate pathway (module M00095, partly present):
Step 1: Acetyl-CoA <=> Acetoacetyl-CoA. 2 Acetyl-CoA <=> CoA + Acetoacetyl-CoA (R00238, EC 2.3.1.9). Catalysed by acetyl-CoA C-acetyltransferase: LBAT_1229.
Step 2: Acetoacetyl-CoA + Acetyl-CoA <=> (S)-3-Hydroxy-3-methylglutaryl-CoA. (S)-3-Hydroxy-3-methylglutaryl-CoA + CoA <=> Acetyl-CoA + H2O + Acetoacetyl-CoA (R01978, EC 2.3.3.10). Catalysed by hydroxymethylglutaryl-CoA synthase: LBAT_1226.
Step 3: (S)-3-Hydroxy-3-methylglutaryl-CoA <=> (R)-Mevalonate. Reaction R02082. No gene is listed for this step.
Step 4: (R)-Mevalonate <=> (R)-5-Phosphomevalonate. ATP + (R)-Mevalonate <=> ADP + (R)-5-Phosphomevalonate (R02245, EC 2.7.1.36). Catalysed by mevalonate kinase: LBAT_0873.
Step 5: (R)-5-Phosphomevalonate <=> (R)-5-Diphosphomevalonate. ATP + (R)-5-Phosphomevalonate <=> ADP + (R)-5-Diphosphomevalonate (R03245, EC 2.7.4.2). Catalysed by phosphomevalonate kinase: LBAT_0871.
Step 6: (R)-5-Diphosphomevalonate <=> Isopentenyl diphosphate. ATP + (R)-5-Diphosphomevalonate <=> ADP + Orthophosphate + Isopentenyl diphosphate + CO2 (R01121, EC 4.1.1.33). Catalysed by diphosphomevalonate decarboxylase: LBAT_0872.
Step 7: Isopentenyl diphosphate <=> Dimethylallyl diphosphate (R01123, EC 5.3.3.2). Catalysed by isopentenyl-diphosphate Delta-isomerase: LBAT_0870.

Further reactions:
- (S)-3-Hydroxy-3-methylglutaryl-CoA <=> (R)-Mevalonate. (R)-Mevalonate + CoA + 2 NAD+ <=> (S)-3-Hydroxy-3-methylglutaryl-CoA + 2 NADH + 2 H+ (R02081, EC 1.1.1.88). Catalysed by hydroxymethylglutaryl-CoA reductase: LBAT_1227.
- Glycine <=> L-Serine. 5,10-Methylenetetrahydrofolate + Glycine + H2O <=> Tetrahydrofolate + L-Serine (R00945, EC 2.1.2.1). Catalysed by glycine hydroxymethyltransferase: LBAT_0323.
- Riboflavin <=> FMN. ATP + Riboflavin <=> ADP + FMN (R00549, EC 2.7.1.26). Catalysed by riboflavin kinase / FMN adenylyltransferase: LBAT_0710.
- FMN <=> FAD. ATP + FMN <=> Diphosphate + FAD (R00161, EC 2.7.7.2). Catalysed by riboflavin kinase / FMN adenylyltransferase: LBAT_0710.
- 1,4-Dihydroxy-2-naphthoate + all-trans-Polyprenyl diphosphate <=> Demethylmenaquinol. all-trans-Polyprenyl diphosphate + 1,4-Dihydroxy-2-naphthoate <=> Demethylmenaquinol + Diphosphate + CO2 (R10757, EC 2.5.1.74). Catalysed by 1,4-dihydroxy-2-naphthoate polyprenyltransferase: LBAT_1542.
- D-Fructose 6-phosphate <=> D-Mannose 6-phosphate. D-Mannose 6-phosphate <=> D-Fructose 6-phosphate (R00772, EC 5.3.1.8). Catalysed by mannose-6-phosphate isomerase: LBAT_1080.
- D-Glyceraldehyde 3-phosphate + Pyruvate <=> 1-Deoxy-D-xylulose 5-phosphate. Pyruvate + D-Glyceraldehyde 3-phosphate <=> 1-Deoxy-D-xylulose 5-phosphate + CO2 (R05636, EC 2.2.1.7). Catalysed by 1-deoxy-D-xylulose-5-phosphate synthase: LBAT_0422.
- Anthraniloyl-CoA <=> 2-Methylquinolin-4-ol. Anthraniloyl-CoA + 2 Malonyl-CoA <=> 2-Methylquinolin-4-ol + 3 CO2 + 3 CoA (R12049, EC 2.3.1.-). Catalysed by acyl carrier protein: LBAT_0611, LBAT_0660.
- L-Methionine <=> S-Adenosyl-L-methionine. Orthophosphate + Diphosphate + S-Adenosyl-L-methionine <=> ATP + L-Methionine + H2O (R00177, EC 2.5.1.6). Catalysed by S-adenosylmethionine synthetase: LBAT_0506.
- Ammonia <=> L-Glutamine. ATP + L-Glutamate + Ammonia <=> ADP + Orthophosphate + L-Glutamine (R00253, EC 6.3.1.2). Catalysed by glutamine synthetase: LBAT_0577.
- L-Glutamine <=> Carbamoyl phosphate. 2 ATP + L-Glutamine + HCO3- + H2O <=> 2 ADP + Orthophosphate + L-Glutamate + Carbamoyl phosphate (R00575, EC 6.3.5.5). Catalysed by carbamoyl-phosphate synthase large subunit: LBAT_0598, LBAT_0599, LBAT_0893; carbamoyl-phosphate synthase small subunit: LBAT_0597, LBAT_0892.
- trans,trans-Farnesyl diphosphate <=> di-trans,poly-cis-Undecaprenyl diphosphate. trans,trans-Farnesyl diphosphate + 8 Isopentenyl diphosphate <=> di-trans,poly-cis-Undecaprenyl diphosphate + 8 Diphosphate (R06447, EC 2.5.1.31). Catalysed by undecaprenyl diphosphate synthase: LBAT_0698.
- Acyl-carrier protein + Malonyl-CoA <=> Malonyl-[acyl-carrier protein]. Malonyl-CoA + Acyl-carrier protein <=> CoA + Malonyl-[acyl-carrier protein] (R01626, EC 2.3.1.39). Catalysed by [acyl-carrier-protein] S-malonyltransferase: LBAT_0612, LBAT_1328.
- Acetyl-CoA <=> Malonyl-CoA. ATP + Acetyl-CoA + HCO3- <=> ADP + Orthophosphate + Malonyl-CoA (R00742, EC 6.4.1.2). Catalysed by acetyl-CoA carboxylase, biotin carboxylase subunit: LBAT_0617; acetyl-CoA carboxylase carboxyl transferase subunit alpha: LBAT_0619; acetyl-CoA carboxylase carboxyl transferase subunit beta: LBAT_0618; acetyl-CoA carboxylase biotin carboxyl carrier protein: LBAT_0615.
- Malonyl-CoA <=> Dodecanoyl-[acyl-carrier protein]. Malonyl-CoA + Acetyl-CoA <=> Dodecanoyl-[acyl-carrier protein] (R11671). Catalysed by 3-oxoacyl-[acyl-carrier protein] reductase: LBAT_0613, LBAT_1187; enoyl-[acyl-carrier protein] reductase I: LBAT_0620; [acyl-carrier-protein] S-malonyltransferase: LBAT_0612, LBAT_1328.
- Phosphoenolpyruvate + Glycerone <=> Pyruvate + Glycerone phosphate (R01012, EC 2.7.1.121). Catalysed by phosphoenolpyruvate---glycerone phosphotransferase subunit DhaK: LBAT_0203.
- Pyruvate <=> Phosphoenolpyruvate. ATP + Pyruvate + H2O <=> AMP + Phosphoenolpyruvate + Orthophosphate (R00199, EC 2.7.9.2). Catalysed by pyruvate, water dikinase: LBAT_0772.
- Pyruvate <=> Phosphoenolpyruvate. ATP + Pyruvate <=> ADP + Phosphoenolpyruvate (R00200, EC 2.7.1.40). Catalysed by pyruvate kinase: LBAT_0944.
- Dimethylallyl diphosphate <=> tRNA containing 6-isopentenyladenosine. Dimethylallyl diphosphate + tRNA adenine <=> Diphosphate + tRNA containing 6-isopentenyladenosine (R01122, EC 2.5.1.75). Catalysed by tRNA dimethylallyltransferase: LBAT_0575.
- 3-Phospho-D-glycerate <=> 3-Phospho-D-glyceroyl phosphate. ATP + 3-Phospho-D-glycerate <=> ADP + 3-Phospho-D-glyceroyl phosphate (R01512, EC 2.7.2.3). Catalysed by phosphoglycerate kinase: LBAT_1136.
- L-Cystathionine <=> L-Homocysteine. L-Cystathionine + H2O <=> L-Homocysteine + Ammonia + Pyruvate (R01286, EC 4.4.1.13). Catalysed by cysteine-S-conjugate beta-lyase: LBAT_1081.
- D-Glycerate <=> 2-Phospho-D-glycerate. D-Glycerate + ATP <=> 2-Phospho-D-glycerate + ADP (R08572, EC 2.7.1.165). Catalysed by glycerate 2-kinase: LBAT_1103.
- 2-Phospho-D-glycerate <=> Phosphoenolpyruvate. 2-Phospho-D-glycerate <=> Phosphoenolpyruvate + H2O (R00658, EC 4.2.1.11). Catalysed by enolase 1/2/3: LBAT_0723, LBAT_1573.
- 2-Phospho-D-glycerate <=> 3-Phospho-D-glycerate (R01518, EC 5.4.2.11). Catalysed by 2,3-bisphosphoglycerate-dependent phosphoglycerate mutase: LBAT_0215, LBAT_0395.
- Ammonia <=> L-Glutamine. L-Glutamine + H2O <=> L-Glutamate + Ammonia (R00256, EC 6.3.5.5). Catalysed by carbamoyl-phosphate synthase large subunit: LBAT_0598, LBAT_0599, LBAT_0893; carbamoyl-phosphate synthase small subunit: LBAT_0597, LBAT_0892.
- L-Proline <=> (S)-1-Pyrroline-5-carboxylate. L-Proline + NAD+ <=> (S)-1-Pyrroline-5-carboxylate + NADH + H+ (R01248, EC 1.5.1.2). Catalysed by pyrroline-5-carboxylate reductase: LBAT_0061.
- L-Proline <=> (S)-1-Pyrroline-5-carboxylate. L-Proline + NADP+ <=> (S)-1-Pyrroline-5-carboxylate + NADPH + H+ (R01251, EC 1.5.1.2). Catalysed by pyrroline-5-carboxylate reductase: LBAT_0061.
- ATP + Glycerol <=> ADP + sn-Glycerol 3-phosphate (R00847, EC 2.7.1.30). Catalysed by glycerol kinase: LBAT_0779, LBAT_1524.
- Links Glycerol and Glycerone. Glycerol + NAD+ <=> Glycerone + NADH + H+ (R01034, EC 1.1.1.6). Catalysed by glycerol dehydrogenase: LBAT_0209.
- Phosphatidate <=> CDP-diacylglycerol. CTP + Phosphatidate <=> Diphosphate + CDP-diacylglycerol (R01799, EC 2.7.7.41). Catalysed by phosphatidate cytidylyltransferase: LBAT_0699.
- Phosphatidate <=> 1-Acyl-sn-glycerol 3-phosphate. Phosphatidate + CoA <=> 1-Acyl-sn-glycerol 3-phosphate + Acyl-CoA (R02241, EC 2.3.1.51). Catalysed by 1-acyl-sn-glycerol-3-phosphate acyltransferase: LBAT_0690.
- 1,2-Diacyl-sn-glycerol <=> Phosphatidate. ATP + 1,2-Diacyl-sn-glycerol <=> ADP + Phosphatidate (R02240, EC 2.7.1.107). Catalysed by diacylglycerol kinase (ATP): LBAT_1304.
- sn-Glycerol 3-phosphate <=> Glycerone phosphate. sn-Glycerol 3-phosphate + NAD+ <=> Glycerone phosphate + NADH + H+ (R00842, EC 1.1.1.94). Catalysed by glycerol-3-phosphate dehydrogenase (NAD(P)+): LBAT_1153.
- sn-Glycerol 3-phosphate <=> Glycerone phosphate. sn-Glycerol 3-phosphate + NADP+ <=> Glycerone phosphate + NADPH + H+ (R00844, EC 1.1.1.94). Catalysed by glycerol-3-phosphate dehydrogenase (NAD(P)+): LBAT_1153.
- sn-Glycerol 3-phosphate <=> Glycerone phosphate. sn-Glycerol 3-phosphate + Oxygen <=> Glycerone phosphate + Hydrogen peroxide (R00846, EC 1.1.3.21). Catalysed by alpha-glycerophosphate oxidase: LBAT_0780.
- sn-Glycerol 3-phosphate <=> 1-Acyl-sn-glycerol 3-phosphate. Acyl phosphate + sn-Glycerol 3-phosphate <=> 1-Acyl-sn-glycerol 3-phosphate + Orthophosphate (R12241, EC 2.3.1.275). Catalysed by acyl phosphate:glycerol-3-phosphate acyltransferase: LBAT_0221, LBAT_0911.
- D-Ribulose 5-phosphate <=> D-Xylulose 5-phosphate (R01529, EC 5.1.3.1). Catalysed by ribulose-phosphate 3-epimerase: LBAT_0652.
- D-Fructose 6-phosphate <=> D-Fructose 1,6-bisphosphate. ATP + D-Fructose 6-phosphate <=> ADP + D-Fructose 1,6-bisphosphate (R00756, EC 2.7.1.11). Catalysed by 6-phosphofructokinase 1: LBAT_0945.
- D-Fructose 1,6-bisphosphate <=> Glycerone phosphate + D-Glyceraldehyde 3-phosphate (R01068, EC 4.1.2.13). Catalysed by fructose-bisphosphate aldolase, class II: LBAT_0521.
- D-Glyceraldehyde 3-phosphate <=> Glycerone phosphate (R01015, EC 5.3.1.1). Catalysed by triosephosphate isomerase (TIM): LBAT_1135.
- D-Glyceraldehyde 3-phosphate <=> 3-Phospho-D-glyceroyl phosphate. D-Glyceraldehyde 3-phosphate + Orthophosphate + NAD+ <=> 3-Phospho-D-glyceroyl phosphate + NADH + H+ (R01061, EC 1.2.1.12). Catalysed by glyceraldehyde 3-phosphate dehydrogenase (phosphorylating): LBAT_1137.
- D-Glyceraldehyde 3-phosphate + D-Fructose 6-phosphate <=> D-Erythrose 4-phosphate + D-Xylulose 5-phosphate. D-Fructose 6-phosphate + D-Glyceraldehyde 3-phosphate <=> D-Erythrose 4-phosphate + D-Xylulose 5-phosphate (R01067, EC 2.2.1.1). Catalysed by transketolase: LBAT_1395.
- D-Glyceraldehyde 3-phosphate + Sedoheptulose 7-phosphate <=> D-Xylulose 5-phosphate + D-Ribose 5-phosphate. Sedoheptulose 7-phosphate + D-Glyceraldehyde 3-phosphate <=> D-Ribose 5-phosphate + D-Xylulose 5-phosphate (R01641, EC 2.2.1.1). Catalysed by transketolase: LBAT_1395.
- D-Ribose 5-phosphate <=> 5-Phospho-alpha-D-ribose 1-diphosphate. ATP + D-Ribose 5-phosphate <=> AMP + 5-Phospho-alpha-D-ribose 1-diphosphate (R01049, EC 2.7.6.1). Catalysed by ribose-phosphate pyrophosphokinase: LBAT_0150, LBAT_0265.
- D-Ribose 5-phosphate <=> D-Ribulose 5-phosphate (R01056, EC 5.3.1.6). Catalysed by ribose 5-phosphate isomerase A: LBAT_1252.
- D-Glyceraldehyde 3-phosphate + Sedoheptulose 7-phosphate <=> D-Erythrose 4-phosphate + D-Fructose 6-phosphate. Sedoheptulose 7-phosphate + D-Glyceraldehyde 3-phosphate <=> D-Erythrose 4-phosphate + D-Fructose 6-phosphate (R08575, EC 2.2.1.2). Catalysed by transaldolase: LBAT_1396.
- (S)-Malate <=> Fumarate. (S)-Malate <=> Fumarate + H2O (R01082, EC 4.2.1.2). Catalysed by fumarate hydratase, class II: LBAT_0815.
- D-Glucose 1-phosphate <=> alpha-D-Glucose 6-phosphate (R00959, EC 5.4.2.2). Catalysed by phosphoglucomutase: LBAT_1151.
- alpha-D-Glucose 6-phosphate <=> beta-D-Glucose 6-phosphate (R02739, EC 5.3.1.9). Catalysed by glucose-6-phosphate isomerase: LBAT_1072.
- beta-D-Glucose 6-phosphate <=> D-Glucono-1,5-lactone 6-phosphate. beta-D-Glucose 6-phosphate + NADP+ <=> D-Glucono-1,5-lactone 6-phosphate + NADPH + H+ (R02736, EC 1.1.1.363, 1.1.1.49). Catalysed by glucose-6-phosphate 1-dehydrogenase: LBAT_0462.
- D-Glucono-1,5-lactone 6-phosphate <=> 6-Phospho-D-gluconate. D-Glucono-1,5-lactone 6-phosphate + H2O <=> 6-Phospho-D-gluconate (R02035, EC 3.1.1.31). Catalysed by 6-phosphogluconolactonase: LBAT_1198.
- 6-Phospho-D-gluconate <=> D-Ribulose 5-phosphate. 6-Phospho-D-gluconate + NADP+ <=> D-Ribulose 5-phosphate + CO2 + NADPH + H+ (R01528, EC 1.1.1.44). Catalysed by 6-phosphogluconate dehydrogenase: LBAT_1649.
- 6-Phospho-D-gluconate <=> D-Ribulose 5-phosphate. 6-Phospho-D-gluconate + NAD+ <=> D-Ribulose 5-phosphate + CO2 + NADH + H+ (R10221, EC 1.1.1.343). Catalysed by 6-phosphogluconate dehydrogenase: LBAT_1649.
- beta-D-Glucose 6-phosphate <=> D-Glucono-1,5-lactone 6-phosphate. beta-D-Glucose 6-phosphate + NAD+ <=> D-Glucono-1,5-lactone 6-phosphate + NADH + H+ (R10907, EC 1.1.1.363). Catalysed by glucose-6-phosphate 1-dehydrogenase: LBAT_0462.
- alpha-D-Glucose 6-phosphate <=> beta-D-Fructose 6-phosphate (R02740, EC 5.3.1.9). Catalysed by glucose-6-phosphate isomerase: LBAT_1072.
- alpha-D-Glucose 6-phosphate <=> D-Fructose 6-phosphate (R13199, EC 5.3.1.9). Catalysed by glucose-6-phosphate isomerase: LBAT_1072.
- D-Glucose 1-phosphate <=> D-Glucose 6-phosphate (R08639, EC 5.4.2.2). Catalysed by phosphoglucomutase: LBAT_1151.
- D-Gluconic acid <=> 6-Phospho-D-gluconate. ATP + D-Gluconic acid <=> ADP + 6-Phospho-D-gluconate (R01737, EC 2.7.1.12). Catalysed by gluconokinase: LBAT_0421.
- D-Glucose 6-phosphate <=> D-Fructose 6-phosphate (R00771, EC 5.3.1.9). Catalysed by glucose-6-phosphate isomerase: LBAT_1072.
- Starch <=> Maltose + Dextrin. Starch <=> Dextrin + Maltose (R02112, EC 3.2.1.133). Catalysed by cyclomaltodextrinase / maltogenic alpha-amylase / neopullulanase: LBAT_1507.
- Maltodextrin <=> Maltose. Maltodextrin + H2O <=> Maltose (R11262, EC 3.2.1.133). Catalysed by cyclomaltodextrinase / maltogenic alpha-amylase / neopullulanase: LBAT_1507.
- alpha,alpha-Trehalose <=> D-Glucose. alpha,alpha-Trehalose + Orthophosphate <=> D-Glucose + beta-D-Glucose 1-phosphate (R02727, EC 2.4.1.64). Catalysed by alpha,alpha-trehalose phosphorylase: LBAT_0965.
- Penicillin <=> Penicilloic acid. Penicillin + H2O <=> Penicilloic acid (R06363, EC 3.5.2.6). Catalysed by beta-lactamase class A: LBAT_1367.
- Aminofructose 6-phosphate <=> Iminoerythrose 4-phosphate. Aminofructose 6-phosphate + D-Ribose 5-phosphate <=> Iminoerythrose 4-phosphate + Sedoheptulose 7-phosphate (R06590, EC 2.2.1.1). Catalysed by transketolase: LBAT_1395.
- AMP <=> ADP. ATP + AMP <=> 2 ADP (R00127, EC 2.7.4.3). Catalysed by adenylate kinase: LBAT_0376.
- IMP <=> Xanthosine 5'-phosphate. IMP + NAD+ + H2O <=> Xanthosine 5'-phosphate + NADH + H+ (R01130, EC 1.1.1.205). Catalysed by IMP dehydrogenase: LBAT_0226.
- Xanthosine 5'-phosphate <=> Xanthine. Xanthosine 5'-phosphate + Diphosphate <=> Xanthine + 5-Phospho-alpha-D-ribose 1-diphosphate (R02142, EC 2.4.2.22, 2.4.2.8). Catalysed by hypoxanthine phosphoribosyltransferase: LBAT_1240; xanthine phosphoribosyltransferase: LBAT_0314.
- L-Asparagine <=> L-Aspartate. ATP + L-Aspartate + Ammonia <=> AMP + Diphosphate + L-Asparagine (R00483, EC 6.3.1.1). Catalysed by aspartate--ammonia ligase: LBAT_1546.
- L-Asparagine <=> L-Aspartate. ATP + L-Aspartate + L-Glutamine + H2O <=> AMP + Diphosphate + L-Asparagine + L-Glutamate (R00578, EC 6.3.5.4). Catalysed by asparagine synthase (glutamine-hydrolysing): LBAT_0181.
- (S)-Lactate <=> Pyruvate. (S)-Lactate + NAD+ <=> Pyruvate + NADH + H+ (R00703, EC 1.1.1.27). Catalysed by L-lactate dehydrogenase: LBAT_0335, LBAT_0566, LBAT_0817.
- Ethanol <=> Acetaldehyde. Ethanol + NAD+ <=> Acetaldehyde + NADH + H+ (R00754, EC 1.1.1.1). Catalysed by acetaldehyde dehydrogenase / alcohol dehydrogenase: LBAT_1353.
- Apo-[acyl-carrier protein] <=> Acyl-carrier protein. CoA + Apo-[acyl-carrier protein] <=> Adenosine 3',5'-bisphosphate + Acyl-carrier protein (R01625, EC 2.7.8.7). Catalysed by holo-[acyl-carrier protein] synthase: LBAT_0332.
- (R,R)-Butane-2,3-diol <=> (R)-Acetoin. (R,R)-Butane-2,3-diol + NAD+ <=> (R)-Acetoin + NADH + H+ (R02946, EC 1.1.1.4). Catalysed by (R,R)-butanediol dehydrogenase / meso-butanediol dehydrogenase / diacetyl reductase: LBAT_1588.
- (S)-3-Hydroxybutanoyl-CoA <=> Crotonoyl-CoA. (S)-3-Hydroxybutanoyl-CoA <=> Crotonoyl-CoA + H2O (R03026, EC 4.2.1.150). Catalysed by short-chain-enoyl-CoA hydratase: LBAT_0278.
- 1-(5'-Phosphoribosyl)-5-amino-4-(N-succinocarboxamide)-imidazole <=> 1-(5'-Phosphoribosyl)-5-amino-4-imidazolecarboxamide. 1-(5'-Phosphoribosyl)-5-amino-4-(N-succinocarboxamide)-imidazole <=> Fumarate + 1-(5'-Phosphoribosyl)-5-amino-4-imidazolecarboxamide (R04559, EC 4.3.2.2). Catalysed by adenylosuccinate lyase: LBAT_1543.
- N6-Acetyl-LL-2,6-diaminoheptanedioate <=> N-Acetyl-L-2-amino-6-oxopimelate. N6-Acetyl-LL-2,6-diaminoheptanedioate + 2-Oxoglutarate <=> N-Acetyl-L-2-amino-6-oxopimelate + L-Glutamate (R04467, EC 2.6.1.-). Catalysed by aminotransferase: LBAT_0833, LBAT_1325.
- meso-2,3-Butanediol <=> (S)-Acetoin. meso-2,3-Butanediol + NAD+ <=> (S)-Acetoin + NADH + H+ (R10504, EC 1.1.1.-). Catalysed by (R,R)-butanediol dehydrogenase / meso-butanediol dehydrogenase / diacetyl reductase: LBAT_1588.
- Links Sinigrin and Sinigrin-6-phosphate. Sinigrin + Protein N(pi)-phospho-L-histidine <=> Sinigrin-6-phosphate + Protein histidine (R13791, EC 2.7.1.-). Catalysed by beta-glucoside PTS system EIICBA component: LBAT_0064, LBAT_0806.
- UDP-glucose <=> D-Glucose 1-phosphate. UTP + D-Glucose 1-phosphate <=> Diphosphate + UDP-glucose (R00289, EC 2.7.7.9). Catalysed by UTP--glucose-1-phosphate uridylyltransferase: LBAT_1230.
- D-Fructose <=> D-Fructose 6-phosphate. ATP + D-Fructose <=> ADP + D-Fructose 6-phosphate (R00760, EC 2.7.1.4). Catalysed by fructokinase: LBAT_0013.
- Sucrose <=> D-Fructose. Sucrose + H2O <=> D-Fructose + D-Glucose (R00801, EC 3.2.1.20, 3.2.1.26). Catalysed by alpha-glucosidase: LBAT_1201, LBAT_1508; beta-fructofuranosidase: LBAT_0454.
- Sinigrin-6-phosphate + H2O <=> Allyl isothiocyanate + Sulfate + D-Glucose 6-phosphate (R13792, EC 3.2.1.86). Catalysed by 6-phospho-beta-glucosidase: LBAT_0266, LBAT_0963, LBAT_0971, LBAT_1330, LBAT_1349.

Other genes on the map:
- LBAT_0659: glycerol-3-phosphate acyltransferase [K03621; EC 2.3.1.274]

Modules complete in this genome:
- C10-C20 isoprenoid biosynthesis, bacteria (M00364)
- dTDP-L-Rha biosynthesis, Glc-1P => dTDP-L-Rha (M00793)

Related pathways:
- Glycolysis / Gluconeogenesis; Pentose phosphate pathway; Purine metabolism; Alanine, aspartate and glutamate metabolism; Glycine, serine and threonine metabolism; Cysteine and methionine metabolism; Valine, leucine and isoleucine degradation; Lysine biosynthesis; Cyanoamino acid metabolism; Starch and sucrose metabolism; Streptomycin biosynthesis; Polyketide sugar unit biosynthesis; Acarbose and validamycin biosynthesis; Glycerophospholipid metabolism; Glyoxylate and dicarboxylate metabolism; Butanoate metabolism; Riboflavin metabolism; Pantothenate and CoA biosynthesis; Porphyrin metabolism; Terpenoid backbone biosynthesis
